Citrate cycle (TCA cycle) in an organism or community that the file does not name
Subsystem of Capnocytophaga_2 (cgj-tang/MAMBO_MCMC_run), a genome-scale metabolic model of an organism or community that the file does not name. It holds 11 reactions and 9 genes.
The model file names no subsystems; reactions are grouped by the subsystem or pathway that their identifiers have in BiGG, VMH, KEGG or MetaCyc, so a group may be only a fragment of its pathway.

1. Isocitrate:NADP+ oxidoreductase (decarboxylating) (rxn01387_c0), EC 1.1.1.42
   NADP + Isocitrate <=> NADPH + H+ + Oxalosuccinate  (cytosol_0)
   Genes: kb|g.2244.peg.1456

2. Oxalosuccinate:NADP+ oxidoreductase (decarboxylating) (rxn00199_c0), EC 1.1.1.42, 4.1.1.-
   H+ + Oxalosuccinate => CO2 + 2-Oxoglutarate  (cytosol_0)
   Genes: kb|g.2244.peg.1456

3. 2-Oxoglutarate:Thiamin diphosphate 2-oxidoreductase(decarboxylating (rxn00441_c0), EC 1.2.4.2
   2-Oxoglutarate + TPP + H+ => CO2 + 3-Carboxy-1-hydroxypropyl-ThPP  (cytosol_0)
   Genes: kb|g.2244.peg.1710

4. 3-Carboxy-1-hydroxypropyl-ThPP:lipoamde (rxn02376_c0), EC 1.2.4.2
   Lipoamide + 3-Carboxy-1-hydroxypropyl-ThPP <=> TPP + S-Succinyldihydrolipoamide  (cytosol_0)
   Genes: kb|g.2244.peg.1710

5. succinyl-CoA:enzyme N6-(dihydrolipoyl)lysine S-succinyltransferase (rxn01872_c0), EC 2.3.1.61
   Succinyl-CoA + Dihydrolipoamide <=> CoA + S-Succinyldihydrolipoamide  (cytosol_0)
   Genes: kb|g.2244.peg.1293

6. (S)-malate:NAD+ oxidoreductase (rxn00248_c0), EC 1.1.1.299, 1.1.1.37
   NAD + L-Malate <=> NADH + Oxaloacetate + H+  (cytosol_0)
   Genes: kb|g.2244.peg.1189

7. Citrate oxaloacetate-lyase ((pro-3S)-CH2COO- -> acetyl-CoA) (rxn00256_c0), EC 2.3.3.1, 2.3.3.16, 2.3.3.3
   H2O + Acetyl-CoA + Oxaloacetate => CoA + H+ + Citrate  (cytosol_0)
   Genes: kb|g.2244.peg.1247

8. citrate hydro-lyase (rxn00974_c0), EC 4.2.1.3, 4.2.1.4
   Citrate <=> H2O + cis-Aconitate  (cytosol_0)
   Genes: unknown gene and (kb|g.2244.peg.1066)

9. isocitrate hydro-lyase (rxn01388_c0), EC 4.2.1.3
   Isocitrate <=> H2O + cis-Aconitate  (cytosol_0)
   Genes: unknown gene and (kb|g.2244.peg.1066)

10. (S)-Malate hydro-lyase (rxn00799_c0), EC 4.2.1.2
   L-Malate <=> H2O + Fumarate  (cytosol_0)
   Genes: kb|g.2244.peg.1075

11. Succinate:CoA ligase (ADP-forming) (rxn00285_c0), EC 6.2.1.5
   ATP + CoA + Succinate <=> ADP + Phosphate + Succinyl-CoA  (cytosol_0)
   Genes: (kb|g.2244.peg.224) and (kb|g.2244.peg.1413)